Sulfur metabolism in Streptococcus agalactiae MRI Z1 025
Subsystem of AGORA2 Streptococcus agalactiae MRI Z1 025, a genome-scale metabolic model of Streptococcus agalactiae MRI Z1 025, version 2.01. It holds 5 reactions and 10 genes.

1. S-Alkyl-L-cysteine S-oxide alkyl-sulfenate-lyase (ACOASL)
   S-Alkyl-L-cysteine S-oxide <-> 2-aminoacrylic acid + Alkyl sulfenate  (cytosol)
   Genes: SAG0143_RS121140 or WP_000568324.1

2. thiol-containing-reductant:hydroperoxide oxidoreductase (H2O2OR)
   2 Aryl thiol + Hydroperoxide <-> H2O + alcohol + Oxidized thiol-containing reductant (R-S-S-R)  (cytosol)
   Genes: ahpC [WP_000060538.1]

3. 2-mercaptoethanesulfonate,acetoacetate:NADP+ oxidoreductase (MESAAOR)
   Acetoacetate + Coenzyme M + NADP+ <-> CO2 + NADPH + 2-(2-Oxopropylthio)ethanesulfonate  (cytosol)
   Genes: WP_000272353.1

4. Thioredoxin reductase (EC 1.8.1.9) (TRDRr)
   H+ + NADPH + Oxidized thioredoxin <-> NADP+ + Reduced thioredoxin  (cytosol)
   Genes: SAG0143_RS115095 or SAG0143_RS119135

5. Thiosulfate thiol sulfurtransferase (TSULST)
   2 Reduced glutathione + thiosulfate(2-) <-> Oxidized glutathione + Hydrogen sulfide + Sulfite  (cytosol)
   Genes: WP_000173341.1 or WP_000863499.1 or WP_000639602.1 or SAG0143_RS111575

Genes: SAG0143_RS121140, WP_000568324.1, ahpC, WP_000272353.1, SAG0143_RS115095, SAG0143_RS119135, WP_000173341.1, WP_000863499.1, WP_000639602.1, SAG0143_RS111575